Reactions with no subsystem in Bacillus amyloliquefaciens (strain FZB42) (part 5 of 5)
Subsystem of Path2Models BMID000000140851, a genome-scale metabolic model of Bacillus amyloliquefaciens (strain FZB42). It holds 700 reactions and 412 genes.

546. MNXR61962_i, EC 5.3.1.5
   D-glucopyranose <=> keto-D-fructose  (intracellular)
   Genes: MetaCyc_GCM4_1733_MONOMER

547. Phosphoenolpyruvate:glycerone phosphotransferase (MNXR1539_i), EC 2.7.1.121
   pyruvate + glycerone phosphate <=> glycerone + phosphoenolpyruvate  (intracellular)
   Genes: MetaCyc_GCM4_1565_MONOMER
   KEGG R01012

548. MNXR63103_i, EC 3.2.1.21
   H2O + linustatin <=> beta-D-glucose + linamarin  (intracellular)
   Genes: MetaCyc_GCM4_3632_MONOMER

549. MNXR19762_i, EC 3.2.1.33
   beta-D-glucose + a debranched limit dextrin <=> a limit dextrin with short branches + H2O  (intracellular)

550. MNXR63669_i, EC 2.4.1.25
   limit dextrin <=> a limit dextrin with short branches  (intracellular)

551. MNXR63102_i, EC 3.2.1.21
   H2O + (R)-4-hydroxymandelonitrile beta-D-glucoside <=> beta-D-glucose + hydrogen cyanide + 4-hydroxybenzaldehyde  (intracellular)
   Genes: MetaCyc_GCM4_3632_MONOMER

552. MNXR39730_i, EC 2.4.1.25
   beta-D-glucose + alpha-maltotetraose <=> alpha-maltotriose + beta-maltose  (intracellular)

553. MNXR61672_i, EC 3.2.1.1
   starch + H2O <=> glucose + beta-maltose  (intracellular)
   Genes: MetaCyc_GCM4_326_MONOMER

554. MNXR39720_i, EC 3.2.1.20
   H2O + alpha-maltotriose <=> beta-maltose + alpha-D-glucose  (intracellular)

555. MNXR63885_i, EC 2.4.1.1
   phosphate + alpha-D-glucose <=> alpha-D-glucose 1-phosphate(2-) + alpha-D-glucose  (intracellular)
   Genes: MetaCyc_GCM4_3217_MONOMER

556. MNXR61869_i, EC 3.2.1.1
   H2O + alpha-D-glucose <=> alpha-maltopentaose + alpha-D-glucose  (intracellular)
   Genes: MetaCyc_GCM4_326_MONOMER

557. MNXR61734_i, EC 3.2.1.1, 3.2.1.98
   H2O + alpha-D-glucose <=> alpha-maltohexaose + alpha-D-glucose  (intracellular)
   Genes: MetaCyc_GCM4_326_MONOMER

558. 1,4-alpha-D-Glucan:orthophosphate alpha-D-glucosyltransferase (MNXR59286_i), EC 2.4.1.1
   linear maltodextrin + phosphate <=> linear maltodextrin + alpha-D-glucose 1-phosphate(2-)  (intracellular)
   Genes: MetaCyc_GCM4_3217_MONOMER
   KEGG R01821, R06050

559. MNXR37145_i, EC 2.4.1.1
   alpha-maltotetraose + alpha-D-glucose 1-phosphate(2-) <=> glycogen + phosphate  (intracellular)
   Genes: MetaCyc_GCM4_3217_MONOMER

560. MNXR61973_i, EC 2.4.1.1
   limit dextrin + alpha-D-glucose 1-phosphate(2-) <=> glycogen + phosphate  (intracellular)
   Genes: MetaCyc_GCM4_3217_MONOMER

561. MNXR39737_i, EC 2.4.1.1
   alpha-maltotriose + alpha-D-glucose 1-phosphate(2-) <=> alpha-maltotetraose + phosphate  (intracellular)
   Genes: MetaCyc_GCM4_3217_MONOMER

562. MNXR63884_i, EC 3.2.1.33
   H2O + limit dextrin <=> alpha-maltotetraose + a debranched limit dextrin  (intracellular)

563. MNXR37839_i, EC 2.4.1.1
   alpha-D-glucose 1-phosphate(2-) <=> a debranched limit dextrin + phosphate  (intracellular)
   Genes: MetaCyc_GCM4_3217_MONOMER

564. MNXR37560_i, EC 2.4.1.1
   a linear malto-oligosaccharide + phosphate <=> a linear malto-oligosaccharide + alpha-D-glucose 1-phosphate(2-)  (intracellular)
   Genes: MetaCyc_GCM4_3217_MONOMER

565. MNXR37629_i, EC 2.4.1.1
   a long-linear glucan + phosphate <=> a long-linear glucan + alpha-D-glucose 1-phosphate(2-)  (intracellular)
   Genes: MetaCyc_GCM4_3217_MONOMER

566. MNXR22480_i, EC 3.2.1.1
   H2O + a long-linear glucan <=> a short glucan  (intracellular)
   Genes: MetaCyc_GCM4_326_MONOMER

567. MNXR19790_i, EC 3.2.1.73
   lichenan + H2O <=> a short glucan  (intracellular)
   Genes: MetaCyc_GCM4_3616_MONOMER

568. MNXR37313_i
   beta-D-glucose 1-phosphate(2-) <=> alpha-D-glucose 1-phosphate(2-)  (intracellular)

569. cellobiose glucohydrolase (MNXR10073_i), EC 3.2.1.108, 3.2.1.21, 3.2.1.74
   2 beta-D-glucose <=> beta-cellobiose + H2O  (intracellular)
   Genes: MetaCyc_GCM4_3632_MONOMER
   KEGG R06092

570. MNXR49061_i, EC 3.2.1.21
   beta-D-glucose + a non glucosylated glucose acceptor <=> beta-D-glucoside + H2O  (intracellular)
   Genes: MetaCyc_GCM4_3632_MONOMER

571. MNXR23025_i, EC 3.2.1.21
   H2O + cis-beta-D-glucosyl-2-hydroxycinnamate <=> beta-D-glucose + cis-2-coumarate  (intracellular)
   Genes: MetaCyc_GCM4_3632_MONOMER

572. MNXR63104_i, EC 3.2.1.21
   H2O + neolinustatin <=> beta-D-glucose + lotaustralin  (intracellular)
   Genes: MetaCyc_GCM4_3632_MONOMER

573. MNXR61839_i, EC 3.2.1.86
   H2O + 6-phosphonato-beta-D-glucosyl-(1->4)-D-glucose(2-) <=> beta-D-glucose + beta-D-glucose 6-phosphate(2-)  (intracellular)
   Genes: MetaCyc_GCM4_1934_MONOMER or MetaCyc_GCM4_3573_MONOMER

574. MNXR19759_i, EC 3.2.1.26
   beta-D-fructofuranose + beta-D-glucose 6-phosphate(2-) <=> sucrose 6(F)-phosphate(2-) + H2O  (intracellular)
   Genes: MetaCyc_GCM4_3525_MONOMER

575. MNXR21524_i, EC 3.2.1.22
   stachyose + H2O <=> alpha-D-galactose + raffinose  (intracellular)
   Genes: MetaCyc_GCM4_2720_MONOMER

576. MNXR62547_i, EC 3.2.1.22
   A + alpha-D-galactose <=> H2O + alpha-D-galactoside  (intracellular)
   Genes: MetaCyc_GCM4_2720_MONOMER

577. MNXR20373_i, EC 2.7.1.6
   H(+) + alpha-D-galactose 1-phosphate(2-) + ADP <=> ATP + alpha-D-galactose  (intracellular)
   Genes: MetaCyc_GCM4_1213_MONOMER or MetaCyc_GCM4_3543_MONOMER

578. MNXR62026_i, EC 2.1.2.9
   (6S)-5,6,7,8-tetrahydrofolate + N-formylmethionyl-tRNA(fMet) <=> 10-formyltetrahydrofolate(2-) + L-methionyl-tRNA(fMet)  (intracellular)
   Genes: MetaCyc_GCM4_1554_MONOMER

579. MNXR22800_i
   2 a biotinylated [BCCP monomer] <=> a biotinylated [BCCP dimer]  (intracellular)

580. MNXR61487_i, EC 2.1.1.63
   a DNA containing 6-O-methylguanine + peptidyl-cysteine <=> DNA (without 6-O-methylguanine) + a protein-S-methyl-L-cysteine  (intracellular)
   Genes: MetaCyc_GCM4_1330_MONOMER or MetaCyc_GCM4_3793_MONOMER

581. MNXR63856_i
   sn-glycerol 1-phosphate(2-) + a diacylglycerol prolipoprotein <=> a prolipoprotein + sn-glycerol 3-phosphate(2-)  (intracellular)
   Genes: MetaCyc_GCM4_3216_MONOMER

582. MNXR61799_i, EC 3.4.23.36
   a prolipoprotein + H2O <=> a cleaved lipoprotein signal peptide + lipoprotein  (intracellular)
   Genes: MetaCyc_GCM4_1526_MONOMER

583. MNXR55516_i, EC 1.1.5.3, 1.1.99.5
   Ubiquinone-8 + sn-glycerol 3-phosphate(2-) <=> ubiquinol-8 + glycerone phosphate  (intracellular)
   Genes: MetaCyc_GCM4_954_MONOMER

584. MNXR49865_i, EC 1.1.5.3
   glycerone phosphate + an electron-transfer-related quinol <=> an electron-transfer-related quinone + sn-glycerol 3-phosphate(2-)  (intracellular)
   Genes: MetaCyc_GCM4_954_MONOMER

585. MNXR49244_i, EC 1.1.5.-
   pyruvate + an electron-transfer-related quinol <=> an electron-transfer-related quinone + (R)-lactate  (intracellular)

586. RXN-13805
   hexadecanedioyl-CoA: C37H60N7O19P3S + sn-glycerol 3-phosphate(2-) <=> CoA + 1-C16:0-DCA-2-LPA: C19H35O9P  (intracellular)
   Genes: MetaCyc_GCM4_1570_MONOMER or MetaCyc_GCM4_1786_MONOMER

587. MNXR63889_i
   H(+) + ADP + 3-(3-sn-phosphatidyl)-sn-glycerol 1-phosphate <=> ATP + sn-glycerol 3-phosphate(2-)  (intracellular)
   Genes: MetaCyc_GCM4_710_MONOMER

588. MNXR61965_i, EC 5.3.1.12
   keto-D-fructuronate <=> D-glucuronate  (intracellular)
   Genes: MetaCyc_GCM4_1236_MONOMER

589. 2-dehydro-D-gluconate:NADP+ 2-oxidoreductase (MNXR1609_i), EC 1.1.1.274
   H(+) + NADPH + 2,5-didehydro-D-gluconate <=> NADP(+) + 2-dehydro-D-gluconate  (intracellular)
   Genes: MetaCyc_GCM4_241_MONOMER
   KEGG R05823

590. RXN-14050
   1-pyrroline-3-hydroxy-5-carboxylate + NADP(+) + 2 H2O <=> NADPH + H(+) + 4-hydroxy-L-glutamate: C5H8NO5  (intracellular)
   Genes: MetaCyc_GCM4_343_MONOMER or MetaCyc_GCM4_3495_MONOMER

591. MNXR444_i, EC 4.2.1.3
   H2O + cis-aconitate(3-) <=> D-threo-isocitrate(3-)  (intracellular)
   Genes: MetaCyc_GCM4_1778_MONOMER

592. RXN-14047
   citrate <=> D-threo-isocitrate(3-)  (intracellular)
   Genes: MetaCyc_GCM4_1778_MONOMER

593. MNXR23659_i, EC 2.3.2.2
   hypoglycin A + glutathione <=> hypoglycin B + L-cysteinylglycine  (intracellular)
   Genes: MetaCyc_GCM4_1852_MONOMER

594. S-(2-Hydroxyacyl)glutathione hydrolase (MNXR59599_i), EC 3.1.2.6
   H2O + S-(2-hydroxyacyl)glutathione <=> glutathione + 2-hydroxy carboxylate  (intracellular)
   Genes: MetaCyc_GCM4_1425_MONOMER or MetaCyc_GCM4_1688_MONOMER
   KEGG R04090

595. MNXR1047_i, EC 1.11.1.6
   2 H2O + acetaldehyde <=> hydrogen peroxide + ethanol  (intracellular)
   Genes: MetaCyc_GCM4_907_MONOMER or MetaCyc_GCM4_3591_MONOMER or MetaCyc_GCM4_3614_MONOMER

596. MNXR23435_i, EC 3.1.3.1
   ethanol + phosphate <=> ethyl phosphate(2-) + H2O  (intracellular)
   Genes: MetaCyc_GCM4_965_MONOMER

597. R07465 (MNXR17319_i)
   2-iminoacetate + C15815 + L-tyrosine zwitterion <=> 4-methyl-5-(2-phosphonatooxyethyl)thiazole(2-)  (intracellular)
   Genes: thiG
   KEGG R07465

598. R07464 (MNXR17318_i)
   4-methyl-5-(2-phosphonatooxyethyl)thiazole(2-) <=> C15815 + 1-deoxy-D-xylulose 5-phosphate(2-) + L-tyrosine zwitterion  (intracellular)
   Genes: thiG
   KEGG R07464

599. MNXR19949_i, EC 3.5.1.27
   an N-formyl-L-methionyl-tRNAmet + H2O <=> a L-methionylaminoacyl-tRNA + formate  (intracellular)
   Genes: MetaCyc_GCM4_1428_MONOMER

600. glycinamide ribonucleotide transformylase (MNXR2552_i), EC 2.1.2.-
   H(+) + N(2)-formyl-N(1)-(5-phospho-D-ribosyl)glycinamide(2-) + ADP + phosphate <=> ATP + formate + N(1)-(5-phospho-D-ribosyl)glycinamide(1-)  (intracellular)
   Genes: MetaCyc_GCM4_267_MONOMER
   KEGG R06974

601. GTP 7,8-8,9-dihydrolase (MNXR2834_i), EC 3.5.4.16
   H2O + GTP <=> H(+) + formate + 7,8-dihydroneopterin 3'-triphosphate(4-)  (intracellular)
   Genes: MetaCyc_GCM4_2092_MONOMER
   KEGG R00424

602. MNXR22864_i
   H2O + formyl-isoglutamine <=> formate + L-isoglutamine  (intracellular)

603. citrate hydroxymutase (MNXR30608_i), EC 4.2.1.3
   isocitrate(3-) <=> citrate  (intracellular)
   Genes: acnA
   KEGG R01324

604. 3-isopropylmalate dehydratase (MNXR6217_i), EC 4.2.1.33
   (2S)-2-isopropylmalate(2-) <=> (2R,3S)-3-isopropylmalate(2-)  (intracellular)
   Genes: leuC or leuD or MetaCyc_GCM4_2529_MONOMER or MetaCyc_GCM4_2530_MONOMER
   KEGG R10170

605. 3-Hydroxy-2-methylpropanoyl-CoA hydrolase (MNXR5724_i), EC 3.1.2.4
   H(+) + CoA + 3-hydroxy-2-isobutyrate <=> 3-hydroxy-2-methylpropanoyl-CoA(4-) + H2O  (intracellular)
   Genes: MetaCyc_GCM4_1832_MONOMER
   KEGG R03352

606. MNXR62029_i, EC 4.2.1.17
   H2O + methylacrylyl-CoA <=> 3-hydroxy-2-methylpropanoyl-CoA(4-)  (intracellular)
   Genes: MetaCyc_GCM4_1010_MONOMER or MetaCyc_GCM4_1832_MONOMER or MetaCyc_GCM4_2192_MONOMER or MetaCyc_GCM4_2558_MONOMER

607. MNXR61653_i, EC 3.1.26.11
   H2O + a tRNA precursor <=> mature tRNA + a single-stranded oligoribonucleotide  (intracellular)
   Genes: MetaCyc_GCM4_2213_MONOMER

608. MNXR22022_i, EC 3.1.1.1
   H2O + benzyl-6-hydroxy-2-cyclohexene-on-oyl <=> H(+) + benzyl alcohol + 6-hydroxy-2-cyclohexen-one-carboxylate  (intracellular)
   Genes: MetaCyc_GCM4_3167_MONOMER

609. MNXR22021_i, EC 3.1.1.1
   H2O + salicyl-6-hydroxy-2-cyclohexene-on-oyl <=> H(+) + salicyl alcohol + 6-hydroxy-2-cyclohexen-one-carboxylate  (intracellular)
   Genes: MetaCyc_GCM4_3167_MONOMER

610. MNXR19809_i, EC 3.2.1.99
   a (1->5)-α-L-arabinan oligosaccharide <=> an L-arabinan + H2O  (intracellular)
   Genes: MetaCyc_GCM4_2585_MONOMER

611. MNXR62124_i
   (S)-4,5-dihydroxypentane-2,3-dione <=> (2R,4S)-2-methyl-2,4-dihydroxydihydrofuran-3-one  (intracellular)

612. MNXR62125_i
   H2O + (2R,4S)-2-methyl-2,4-dihydroxydihydrofuran-3-one <=> (2R,4S)-2-methyltetrahydrofuran-2,3,3,4-tetrol  (intracellular)

613. MNXR61727_i, EC 3.2.1.8
   H2O + a (1→4)-β-D-xylan <=> xylotetraose  (intracellular)
   Genes: MetaCyc_GCM4_1813_MONOMER or MetaCyc_GCM4_3376_MONOMER

614. MNXR61705_i, EC 3.2.1.37
   H2O + xylotetraose <=> beta-D-xylose  (intracellular)
   Genes: MetaCyc_GCM4_1731_MONOMER or MetaCyc_GCM4_2555_MONOMER

615. MNXR2850_i, EC 5.3.1.12
   D-galacturonate <=> D-tagaturonate  (intracellular)
   Genes: MetaCyc_GCM4_1236_MONOMER

616. beta-Lactamhydrolase (MNXR37040_i), EC 3.5.2.6
   beta-lactam + H2O <=> a substituted β-amino acid  (intracellular)
   Genes: MetaCyc_GCM4_1184_MONOMER or MetaCyc_GCM4_1206_MONOMER
   KEGG R03743

617. MNXR23438_i
   H2O + 7H-purine <=> 2 H(+) + 8-hydroxypurine  (intracellular)

618. MNXR23439_i
   H2O + 8-hydroxypurine <=> 6,8-dihydroxypurine  (intracellular)

619. MNXR23436_i
   H2O + hypoxanthine <=> 6,8-dihydroxypurine  (intracellular)

620. MNXR63612_i
   H2O + 6,8-dihydroxypurine <=> 4 H(+) + urate  (intracellular)

621. MNXR23440_i
   H2O + 7H-purine <=> 2 H(+) + hypoxanthine  (intracellular)

622. MNXR63871_i
   ADP + single-stranded DNA + phosphate <=> a supercoiled duplex DNA + ATP  (intracellular)
   Genes: MetaCyc_GCM4_1568_MONOMER or MetaCyc_GCM4_2053_MONOMER or MetaCyc_GCM4_2668_MONOMER or MetaCyc_GCM4_3744_MONOMER

623. MNXR37688_i, EC 6.2.1.26
   ADP + phosphate + 4-(2'-carboxyphenyl)-4-oxobutyryl-CoA <=> CoA + 2-succinatobenzoate + ATP  (intracellular)
   Genes: MetaCyc_GCM4_2203_MONOMER or MetaCyc_GCM4_2775_MONOMER

624. MNXR24206_i, EC 2.7.7.-
   an insertion sequence element IS30 <=> an insertion sequence IS30 with integrated transposon  (intracellular)
   Genes: MetaCyc_GCM4_2329_MONOMER or MetaCyc_GCM4_3531_MONOMER or MetaCyc_GCM4_3532_MONOMER or MetaCyc_GCM4_3654_MONOMER

625. RXN-14029
   a purine 2'-deoxyribonucleoside: + phosphate <=> purine nucleobase + 2-deoxy-alpha-D-ribose 1-phosphate(2-)  (intracellular)
   Genes: MetaCyc_GCM4_218_MONOMER or MetaCyc_GCM4_1940_MONOMER or MetaCyc_GCM4_2158_MONOMER

626. MNXR37237_i, EC 2.4.2.1
   purine ribonucleoside + phosphate <=> alpha-D-ribose 1-phosphate(2-) + purine nucleobase  (intracellular)
   Genes: MetaCyc_GCM4_218_MONOMER or MetaCyc_GCM4_1940_MONOMER or MetaCyc_GCM4_2158_MONOMER

627. MNXR37677_i, EC 2.4.2.1
   purine ribonucleoside + arsenate(2-) <=> ribose-1-arsenate + purine nucleobase  (intracellular)
   Genes: MetaCyc_GCM4_218_MONOMER or MetaCyc_GCM4_1940_MONOMER or MetaCyc_GCM4_2158_MONOMER

628. MNXR62083_i, EC 2.4.2.2
   H(+) + pyrimidine nucleoside + phosphate <=> alpha-D-ribose 1-phosphate(2-) + pyrimidine nucleobase  (intracellular)
   Genes: MetaCyc_GCM4_3643_MONOMER

629. MNXR20621_i, EC 1.11.1.7
   2 H2O + 2 a phenoxyl radical of a phenolic donor <=> a phenolic donor + hydrogen peroxide  (intracellular)
   Genes: MetaCyc_GCM4_3483_MONOMER

630. MNXR4586_i, EC 2.7.1.16, 2.7.1.47
   H(+) + D-ribulose 5-phosphate(2-) + ADP <=> ATP + D-ribulose  (intracellular)

631. MNXR63918_i, EC 3.1.2.-
   H2O + 3-trans,5-cis-tetradecadienoyl-CoA <=> H(+) + CoA + 3-trans,5-cis-tetradecadienoate  (intracellular)

632. MNXR63919_i
   3-trans,5-cis-tetradecadienoyl-CoA <=> 2-trans,5-cis-tetradecadienoyl-CoA  (intracellular)

633. MNXR24269_i
   H2O + 2-trans,5-cis-tetradecadienoyl-CoA <=> 3-hydroxy-5-cis-tetradecenoyl-CoA  (intracellular)
   Genes: MetaCyc_GCM4_1010_MONOMER or MetaCyc_GCM4_1832_MONOMER

634. D-ribose pyranase (MNXR17944_i), EC 5.-.-.-, 5.4.99.-, 5.5.1.n1
   beta-D-ribopyranose <=> beta-D-ribose  (intracellular)
   Genes: MetaCyc_GCM4_3308_MONOMER
   KEGG R08247

635. MNXR49336_i, EC 5.2.1.8
   peptidylproline (ω = 180) <=> peptidylproline (ω = 0)  (intracellular)
   Genes: MetaCyc_GCM4_2144_MONOMER

636. MNXR24324_i, EC 3.1.13.1
   AMP + RNase II substrate with no poly-A tail <=> RNase II poly-A substrate mRNA  (intracellular)
   Genes: MetaCyc_GCM4_3192_MONOMER

637. MNXR20567_i, EC 2.7.1.59
   H(+) + N-acetyl-D-glucosamine 6-phosphate + ADP <=> N-acetyl-beta-D-glucosamine + ATP  (intracellular)

638. MNXR63890_i, EC 3.2.1.52
   N-acetyl-beta-D-glucosamine + 1,6-anhydro-N-acetyl-beta-muramate <=> N-acetyl-β-D-glucosamine(anhydrous)-N-acetylmuramate + H2O  (intracellular)
   Genes: MetaCyc_GCM4_213_MONOMER

639. MNXR24228_i, EC 3.5.1.28
   GlcNAc-1,6-anhMurNAc-L-Ala-γ-D-Glu-DAP-D-Ala + H2O <=> N-acetyl-β-D-glucosamine(anhydrous)-N-acetylmuramate + L-alanyl-gamma-D-glutamyl-meso-diaminopimelate-D-alanine  (intracellular)
   Genes: MetaCyc_GCM4_179_MONOMER or MetaCyc_GCM4_1264_MONOMER or MetaCyc_GCM4_1719_MONOMER or MetaCyc_GCM4_3275_MONOMER

640. MNXR23552_i
   (Z)-but-2-ene-1,2,3-tricarboxylate <=> trans-2-methylaconitate  (intracellular)

641. MNXR24139_i, EC 3.2.2.23
   an AP(apurinic or apyrimidinic) site created by glycosylic bond cleavage <=> a damaged DNA (purine or pyrimidine)  (intracellular)
   Genes: MetaCyc_GCM4_2610_MONOMER

642. MNXR62122_i, EC 2.7.1.16
   H(+) + L-xylulose 5-phosphate(2-) + ADP <=> L(or D)-ribulose + ATP  (intracellular)
   Genes: MetaCyc_GCM4_2583_MONOMER

643. MNXR5448_i, EC 2.7.1.16
   H(+) + ADP + L-ribulose 5-phosphate(2-) <=> ATP + L-ribulose  (intracellular)

644. MNXR5440_i, EC 5.3.1.4
   L-ribulose <=> L-arabinopyranose  (intracellular)
   Genes: MetaCyc_GCM4_2584_MONOMER

645. MNXR61714_i, EC 3.2.1.55
   H2O + a (1->5)-α-L-arabinan oligosaccharide <=> beta-L-arabinofuranose  (intracellular)
   Genes: MetaCyc_GCM4_2576_MONOMER

646. RXN-14026
   CMP + H2O <=> cytidine + phosphate  (intracellular)

647. MNXR63873_i, EC 2.7.7.-
   single-stranded DNA <=> a short RNA Segment  (intracellular)
   Genes: MetaCyc_GCM4_2350_MONOMER

648. MNXR19648_i, EC 3.1.21.2
   an AP(apurinic or apyrimidinic) site created by glycosylic bond cleavage <=> AP site removed from DNA  (intracellular)
   Genes: MetaCyc_GCM4_2342_MONOMER

649. MNXR24138_i, EC 4.2.99.18
   a DNA containing a apyrimidinic site <=> a damaged DNA pyrimidine  (intracellular)
   Genes: MetaCyc_GCM4_2047_MONOMER

650. MNXR20028_i, EC 4.2.99.18
   a 3'-terminal unsaturated sugar + a 5'-phosphopolynucleotide <=> a DNA containing abasic site  (intracellular)
   Genes: MetaCyc_GCM4_2047_MONOMER

651. MNXR19870_i, EC 3.4.21.110
   a C5a anaphylatoxin <=> a cleaved C5a anaphylatoxin (inactivated)  (intracellular)
   Genes: MetaCyc_GCM4_2133_MONOMER

652. MNXR22554_i, EC 3.5.3.1
   H(+) + urea + L-canaline <=> L-canavanine + H2O  (intracellular)
   Genes: MetaCyc_GCM4_3720_MONOMER

653. MNXR21330_i, EC 4.2.1.17
   H2O + 4-coumaroyl-CoA <=> 3-(4-hydroxyphenyl)-3-hydroxy-propionyl-CoA  (intracellular)
   Genes: MetaCyc_GCM4_1010_MONOMER or MetaCyc_GCM4_1832_MONOMER or MetaCyc_GCM4_2192_MONOMER or MetaCyc_GCM4_2558_MONOMER

654. MNXR61929_i, EC 4.1.99.3
   cyclobutadipyrimidine <=> DNA-Adjacent-Pyrimidines  (intracellular)
   Genes: MetaCyc_GCM4_2553_MONOMER or MetaCyc_GCM4_2554_MONOMER

655. MNXR22478_i, EC 3.2.1.1
   starch + H2O <=> a large-branched glucan  (intracellular)
   Genes: MetaCyc_GCM4_326_MONOMER

656. MNXR24096_i, EC 1.14.13.105
   H(+) + 3-isopropenyl-6-oxoheptanoate <=> 7-hydroxy-4-isopropenyl-7-methyloxepan-2-one  (intracellular)

657. MNXR20792_i
   (S)-4,5-dihydroxypentane-2,3-dione <=> (2S,4S)-2-methyl-2,4-dihydroxydihydrofuran-3-one  (intracellular)

658. MNXR20794_i
   H2O + (2S,4S)-2-methyl-2,4-dihydroxydihydrofuran-3-one <=> (2S,4S)-2-methyl-2,3,3,4-tetrahydroxytetrahydrofuran  (intracellular)

659. MNXR61477_i, EC 3.8.1.10, 3.8.1.2
   H2O + an (S)-2-haloacid <=> (R)-2-hydroxyacid + halide  (intracellular)
   Genes: MetaCyc_GCM4_245_MONOMER

660. MNXR24194_i, EC 5.99.1.-
   a DNA segment <=> a DNA segment in reverse orientation  (intracellular)
   Genes: MetaCyc_GCM4_1676_MONOMER

661. MNXR48354_i, EC 5.4.99.12
   a tRNA pseudouridine38-40 <=> a tRNA uridine38-40  (intracellular)
   Genes: MetaCyc_GCM4_1648_MONOMER

662. MNXR62415_i, EC 3.2.1.52
   H2O + an N-acetyl-D-galactosalaminyl-[glycoprotein] <=> Polysaccharide + N-acetyl-beta-D-galactosamine  (intracellular)
   Genes: MetaCyc_GCM4_213_MONOMER

663. MNXR62645_i, EC 3.2.1.52
   H2O + beta-D-GlcpNAc-(1->4)-beta-D-GlcpNAc-(1->4)-beta-D-GlcpNAc <=> N-acetyl-D-glucosamine + N,N'-diacetylchitobiose  (intracellular)
   Genes: MetaCyc_GCM4_213_MONOMER

664. MNXR61712_i, EC 3.2.1.52
   an N-acetyl-β-D-hexosaminide + H2O <=> an N-acetyl-β-D-hexosamine + A  (intracellular)
   Genes: MetaCyc_GCM4_213_MONOMER

665. MNXR49662_i, EC 3.2.1.4
   cellodextrin <=> cellulose + H2O  (intracellular)
   Genes: MetaCyc_GCM4_1808_MONOMER

666. MNXR61899_i, EC 2.4.1.12
   cellulose + UDP <=> cellulose + UDP-D-glucose(2-)  (intracellular)
   Genes: MetaCyc_GCM4_760_MONOMER

667. MNXR64194_i, EC 2.4.1.52
   a prenyl-P-P-GlcNAc-ManNAc-P-Gro-(P-Gro)m-(Glc)n + UDP <=> a prenyl-P-P-GlcNAc-ManNAc-P-Gro-(P-Gro)n + UDP-D-glucose(2-)  (intracellular)

668. MNXR24798_i, EC 2.7.8.12
   a prenyl-P-P-GlcNAc-ManNAc-P-Gro-(P-Gro)n + CDP-glycerol(2-) <=> a prenyl-P-P-GlcNAc-ManNAc-P-Gro-(P-Gro)n + CMP  (intracellular)
   Genes: MetaCyc_GCM4_3283_MONOMER

669. MNXR19906_i, EC 3.4.21.88
   cleaved repressor LexA <=> repressor LexA  (intracellular)
   Genes: MetaCyc_GCM4_1763_MONOMER

670. MNXR5372_i, EC 2.7.1.17
   H(+) + D-xylulose 5-phosphate(2-) + ADP <=> ATP + D-xylulose  (intracellular)
   Genes: MetaCyc_GCM4_1734_MONOMER

671. MNXR32942_i, EC 5.3.1.5
   aldehydo-D-xylose <=> D-xylulose  (intracellular)
   Genes: MetaCyc_GCM4_1733_MONOMER

672. MNXR55552_i, EC 2.7.6.5
   H(+) + guanosine 3',5'-bis(diphosphate) + AMP <=> ATP + GDP(2-)  (intracellular)
   Genes: MetaCyc_GCM4_2469_MONOMER

673. MNXR63988_i, EC 1.17.4.-
   H2O + dGDP + an oxidized NrdH glutaredoxin-like protein <=> GDP(2-) + a reduced NrdH glutaredoxin-like protein  (intracellular)

674. MNXR62119_i, EC 1.17.4.-
   CDP + an oxidized NrdH glutaredoxin-like protein <=> H2O + dCDP + a reduced NrdH glutaredoxin-like protein  (intracellular)

675. MNXR63986_i, EC 1.17.4.-
   UDP + a reduced NrdH glutaredoxin-like protein <=> H2O + dUDP + an oxidized NrdH glutaredoxin-like protein  (intracellular)

676. MNXR63987_i, EC 1.17.4.-
   H2O + dADP + an oxidized NrdH glutaredoxin-like protein <=> ADP + a reduced NrdH glutaredoxin-like protein  (intracellular)

677. MNXR62226_i, EC 4.1.2.25
   glycolaldehyde + 2-amino-6-(hydroxymethyl)-7,8-dihydropteridin-4-ol <=> 7,8-dihydromonapterin  (intracellular)
   Genes: MetaCyc_GCM4_89_MONOMER

678. MNXR62606_i, EC 3.1.1.29
   H2O + Asn-tRNA(Asn) <=> 2 H(+) + L-asparagine zwitterion + tRNA(Asn)  (intracellular)
   Genes: MetaCyc_GCM4_62_MONOMER

679. MNXR61873_i, EC 3.1.1.29
   H2O + N-substituted aminoacyl-tRNA <=> an N-substituted amino acid + polynucleotide  (intracellular)
   Genes: MetaCyc_GCM4_62_MONOMER

680. MNXR61726_i, EC 3.2.1.78
   H2O + mannan <=> mannotetraose  (intracellular)
   Genes: MetaCyc_GCM4_3590_MONOMER

681. MNXR64193_i, EC 2.7.8.-
   H(+) + 6-O-(1-glycerylphosphonato)-N-acetyl-beta-D-mannosaminyl-(1->4)-N-acetyl-beta-D-glucosaminyl undecaprenyl diphosphate + CMP <=> N-acetyl-beta-D-mannosaminyl-(1->4)-N-acetyl-D-glucosaminyl undecaprenyl diphosphate + CDP-glycerol(2-)  (intracellular)
   Genes: MetaCyc_GCM4_3287_MONOMER

682. MNXR19591_i, EC 2.7.8.12
   CDP-glycerol(2-) + poly(glycerol phosphate) <=> CMP + poly(glycerol phosphate)  (intracellular)
   Genes: MetaCyc_GCM4_3283_MONOMER

683. MNXR61838_i, EC 5.99.1.3
   ATP + double-stranded DNA <=> a negatively supercoiled DNA + ADP + phosphate  (intracellular)
   Genes: MetaCyc_GCM4_6_MONOMER or MetaCyc_GCM4_7_MONOMER

684. MNXR20040_i, EC 5.99.1.2
   a negatively supercoiled DNA <=> a relaxed DNA  (intracellular)
   Genes: MetaCyc_GCM4_1788_MONOMER or MetaCyc_GCM4_1789_MONOMER or MetaCyc_GCM4_446_MONOMER or MetaCyc_GCM4_1593_MONOMER

685. MNXR2316_i, EC 6.3.3.2
   (6R)-5,10-methenyltetrahydrofolate + ADP + phosphate <=> (6S)-5-formyltetrahydrofolate(2-) + ATP  (intracellular)
   Genes: MetaCyc_GCM4_2319_MONOMER

686. ATP:1,6-anhydro-N-acetylmuramate 6-phosphotransferase (MNXR726_i), EC 2.7.1.170
   H2O + 1,6-anhydro-N-acetyl-beta-muramate + ATP <=> H(+) + N-acetyl-beta-muramate 6-phosphate + ADP  (intracellular)
   KEGG R09640

687. MNXR20037_i, EC 5.3.3.14
   a cis-Δ3-decenoyl-[acp] <=> a trans-Δ2-decenoyl-[acp]  (intracellular)

688. BIOMASS_REACTION
   glycine + L-tyrosine zwitterion + L-aspartate(1-) + L-lysinium(1+) + L-threonine zwitterion + L-isoleucine zwitterion + L-leucine zwitterion + L-valine zwitterion + L-argininium(1+) + L-asparagine zwitterion + glutamate(1-) + L-glutamine zwitterion + L-proline + L-histidine zwitterion + L-alanine zwitterion + L-serine + L-cysteine zwitterion + L-methionine zwitterion + L-phenylalanine + L-tryptophan zwitterion + AMP + GMP(3-) + CMP + UMP(2-) + dAMP + dGMP(2-) + dCMP(2-) + dTMP + glycogen + ATP => ADP + phosphate + biomass  (biomass)

689. MNXR62024_i, EC 1.3.8.-
   H(+) + isobutyryl-CoA + FAD <=> H(+) + FADH2 + methylacrylyl-CoA  (intracellular)
   Genes: MetaCyc_GCM4_1837_MONOMER

690. MNXR63593_i, EC 1.11.1.7
   hydrogen peroxide + 2 Betanidin <=> betanidin quinone + 2 H2O + Betanidin  (intracellular)
   Genes: MetaCyc_GCM4_3483_MONOMER

691. ATP:protein phosphotransferase (MNXR59119_i), EC 2.7.1.13, 2.7.11.1, 2.7.11.10, 2.7.11.11, 2.7.11.12, 2.7.11.13, 2.7.11.17, 2.7.11.21, 2.7.11.22, 2.7.11.24, 2.7.11.25, 2.7.11.30, 2.7.11.8, 2.7.11.9, 2.7.12.1, 2.7.12.2
   ATP + protein polypeptide chain <=> a phosphoprotein + ADP  (intracellular)
   Genes: MetaCyc_GCM4_504_MONOMER or MetaCyc_GCM4_3217_MONOMER
   KEGG R00162

692. Phosphoprotein phosphohydrolase (MNXR59120_i), EC 3.1.3.16
   H2O + a phosphoprotein <=> protein polypeptide chain + phosphate  (intracellular)
   Genes: MetaCyc_GCM4_75_MONOMER
   KEGG R00164

693. MNXR62052_i, EC 2.4.2.6
   a 2-deoxy-D-ribosyl-base + nucleobase <=> a 2-deoxy-D-ribosyl-base + nucleobase  (intracellular)
   Genes: MetaCyc_GCM4_822_MONOMER

694. MNXR20019_i, EC 4.2.2.2
   a pectate <=> a pectate + a pectate oligosaccharide with 4-(4-deoxy-α-D-galact-4-enuronosyl)-D-galacturonate end  (intracellular)
   Genes: MetaCyc_GCM4_770_MONOMER

695. MNXR37935_i, EC 6.3.2.17
   a 5,10-methylene-tetrahydrofolate + ATP + L-glutamate <=> a 5,10-methylene-tetrahydrofolate + ADP + phosphate  (intracellular)
   Genes: MetaCyc_GCM4_2511_MONOMER

696. MNXR37110_i, EC 6.3.2.17
   ATP + an N10-formyl-tetrahydrofolate + L-glutamate <=> ADP + an N10-formyl-tetrahydrofolate + phosphate  (intracellular)
   Genes: MetaCyc_GCM4_2511_MONOMER

697. MNXR37108_i, EC 6.3.2.17
   a tetrahydrofolate-glutamate + ATP + L-glutamate <=> a tetrahydrofolate-glutamate + ADP + phosphate  (intracellular)
   Genes: MetaCyc_GCM4_2511_MONOMER

698. MNXR20759_i, EC 5.3.2.5
   H(+) + 5-(methylsulfanyl)-2,3-dioxopentyl phosphate(2-) <=> 5-(methylsulfanyl)-2,3-dioxopentyl phosphate(2-)  (intracellular)
   Genes: MetaCyc_GCM4_1335_MONOMER

699. MNXR36968_i, EC 4.2.2.10
   an oligosaccharide with 4-deoxy-6-O-methyl-α-D-galact-4-enuronate end + a pectin <=> a pectin  (intracellular)
   Genes: MetaCyc_GCM4_3629_MONOMER

700. MNXR63848_i, EC 3.2.1.26
   H2O + beta-D-fructofuranoside <=> beta-D-fructofuranose + beta-D-fructofuranoside  (intracellular)
   Genes: MetaCyc_GCM4_3525_MONOMER